One subsystem of AGORA2 Streptococcus sanguinis SK160, a genome-scale metabolic model of Streptococcus sanguinis SK160, version 2.01: 5 reactions and 8 genes.

- CMP-N-acetyl-beta-neuraminate(2-) + alpha-N-acetylneuraminosyl-(2->3)-beta-D-galactosyl-(1->4)-beta-D-glucosylceramide(1-) <-> CMP + GD3 + H+ in the cytosol. CMP-N-acetylneuraminate:alpha-N-acetylneuraminyl-2,3-beta-D-galactoside alpha-2,8-N-acetylneuraminyltransferase, encoded by HMPREF9384_RS05405 or HMPREF9384_RS06155.
- alpha-N-Acetylneuraminyl-2,3-beta-D-galactosyl-R + CMP-N-acetyl-beta-neuraminate(2-) <-> alpha-N-Acetylneuraminyl-2,8-alpha-N-acetylneuraminyl-2,3-beta-D- galactosyl-R + CMP + H+ in the cytosol. CMP-N-acetylneuraminate:alpha-N-acetylneuraminyl-2,3-beta-D-galactoside alpha-2,8-N-acetylneuraminyltransferase, encoded by HMPREF9384_RS06155 or HMPREF9384_RS05405.
- N-acetylneuraminate + GT1b <-> GQ1 + H2O in the cytosol. Acylneuraminyl hydrolase, encoded by HMPREF9384_RS09115 or HMPREF9384_RS03190.
- N-acetylneuraminate + D-galactosyl-N-acylsphingosine + H+ <-> N-Acetylneuraminyl-Galactosylceramide + H2O in the cytosol. Acylneuraminyl hydrolase, encoded by HMPREF9384_RS03190 or HMPREF9384_RS09115.
- ganglioside GM1 + H2O <-> N-Acetyl-D-galactosaminyl-1,4-beta-N-acetylneuraminyl-2,3-alpha-D- galactosyl-1,4-beta-D-glucosylceramide + D-Galactose in the cytosol. D-Galactosyl-N-acetyl-D-galactosaminyl-(N-acetylneuraminyl)-D- galactosyl-D-glucosylceramide galactohydrolase, encoded by WP_032913338.1 or HMPREF9384_RS08120 or HMPREF9384_RS09615 or WP_002911137.1.

Genes: HMPREF9384_RS05405, HMPREF9384_RS06155, HMPREF9384_RS09115, HMPREF9384_RS03190, WP_032913338.1, HMPREF9384_RS08120, HMPREF9384_RS09615, WP_002911137.1

Subsystem: N-glycan degradation